MetaCyc:tetrapyrrole biosynthesis I (from glutamate) in an organism or community that the file does not name
Subsystem of Model Exported from COBRA Toolbox (emilpaulitz/PCM), a genome-scale metabolic model of an organism or community that the file does not name. It holds 4 reactions and 5 genes.

reaction | equation | compartment | EC | gene rule | PMID
R02272: (S)-4-Amino-5-oxopentanoate 4,5-aminomutase | S-4-Amino-5-oxopentanoate => 5-Aminolevulinate | chloroplast | 5.4.3.8 | ATAre_6_3G44050 or ATAre_6_5G61520 | -
PPBS_h: porphobilinogen synthase | 2 5-Aminolevulinate => 2 H2O, water + H+, proton + Porphobilinogen | chloroplast | 4.2.1.24 | ATAre_6_1G61710 | -
UBIS_h: uroporphyrinogen I synthetase d0 | H2O, water + 4 Porphobilinogen => 4 Ammonia + Hydroxymethylbilane | chloroplast | 2.5.1.61 | ATAre_6_5G17000 | -
UROS_h: URO-synthase_d0 | Hydroxymethylbilane <=> H2O, water + Uroporphyrinogen_III | chloroplast | 4.2.1.75 | ATAre_6_2G25680 | -